Cardiolipin Biosynthesis CL(10:0/i-17:0/i-18:0/a-25:0) (SMP0256406)

Organism: Mus musculus
Category: Metabolite Pathway / Metabolic

Summary:
Cardiolipin (CL) is an important component of the inner mitochondrial membrane where it constitutes about 20% of the total lipid composition. It is essential for the optimal function of numerous enzymes that are involved in mitochondrial energy metabolism (Wikipedia). Cardiolipin biosynthesis occurs mainly in the mitochondria, but there also exists an alternative synthesis route for CDP-diacylglycerol that takes place in the endoplasmic reticulum. This second route may supplement this pathway. All membrane-localized enzymes are coloured dark green in the image. First, dihydroxyacetone phosphate (or glycerone phosphate) from glycolysis is used by the cytosolic enzyme glycerol-3-phosphate dehydrogenase [NAD(+)] to synthesize sn-glycerol 3-phosphate. Second, the mitochondrial outer membrane enzyme glycerol-3-phosphate acyltransferase esterifies an acyl-group to the sn-1 position of sn-glycerol 3-phosphate to form 1-acyl-sn-glycerol 3-phosphate (lysophosphatidic acid or LPA). Third, the enzyme 1-acyl-sn-glycerol-3-phosphate acyltransferase converts LPA into phosphatidic acid (PA or 1,2-diacyl-sn-glycerol 3-phosphate) by esterifying an acyl-group to the sn-2 position of the glycerol backbone. PA is then transferred to the inner mitochondrial membrane to continue cardiolipin synthesis. Fourth, magnesium-dependent phosphatidate cytidylyltransferase catalyzes the conversion of PA into CDP-diacylglycerol. Fifth, CDP-diacylglycerol--glycerol-3-phosphate 3-phosphatidyltransferase synthesizes phosphatidylglycerophosphate (PGP). Sixth, phosphatidylglycerophosphatase and protein-tyrosine phosphatase dephosphorylates PGP to form phosphatidylglycerol (PG). Last, cardiolipin synthase catalyzes the synthesis of cardiolipin by transferring a phosphatidyl group from a second CDP-diacylglycerol to PG. It requires a divalent metal cation cofactor.

Proteins:
Glycerol-3-phosphate dehydrogenase [NAD(+)], cytoplasmic (Gpd1, P13707); Glycerol-3-phosphate dehydrogenase [NAD(+)], cytoplasmic (Gpd1, Q5DTS5); 1-Acyl-sn-glycerol-3-phosphate acyltransferase epsilon (Agpat5, Q9D1E8); 1-acyl-sn-glycerol-3-phosphate acyltransferase epsilon (Agpat5, Q8CGN6); Phosphatidate cytidylyltransferase 2 (Cds2, Q99L43); Phosphatidate cytidylyltransferase 2 (Cds2, Q6NSU1); CDP-diacylglycerol--glycerol-3-phosphate 3-phosphatidyltransferase, mitochondrial (Pgs1, Q8BHF7); CDP-diacylglycerol--glycerol-3-phosphate 3-phosphatidyltransferase, mitochondrial (Pgs1, Q8R4R7); Phosphatidylglycerophosphatase and protein-tyrosine phosphatase 1 (Ptpmt1, Q66GT5); Phosphatidylglycerophosphatase and protein-tyrosine phosphatase 1 (Ptpmt1, Q9D622); Glycerol-3-phosphate acyltransferase; Cardiolipin synthase

Genes in the diagram:
Gpam, Crls1

Metabolites:
CDP-DG(i-18:0/a-25:0); Coenzyme A; Cytidine monophosphate; Cytidine triphosphate; Decanoyl-CoA; Dihydroxyacetone phosphate; Glycerol 3-phosphate; Hydrogen Ion; Isoheptadecanoyl-CoA; LysoPA(10:0/0:0); NAD; NADH; PA(10:0/i-17:0); PG(16:0/16:0); Phosphate; Pyrophosphate; Water

Reactions among these elements:
1. Dihydroxyacetone phosphate + NADH => Glycerol 3-phosphate + NAD; enzyme: Glycerol-3-phosphate dehydrogenase [NAD(+)], cytoplasmic (Gpd1)
2. Decanoyl-CoA + Glycerol 3-phosphate => Coenzyme A + LysoPA(10:0/0:0); enzyme: Glycerol-3-phosphate acyltransferase (Gpam), glycerol-3-phosphate acyltransferase
3. LysoPA(10:0/0:0) + Isoheptadecanoyl-CoA => Coenzyme A + PA(10:0/i-17:0); enzyme: 1-Acyl-sn-glycerol-3-phosphate acyltransferase epsilon

References:
PMID 3027100, PMID 3755721, PMID 3015943, PMID 1721057, PMID 16682971, PMID 16141072